cytokinin biosynthesis in an organism or community that the file does not name
Subsystem of Model Exported from COBRA Toolbox (emilpaulitz/PCM), a genome-scale metabolic model of an organism or community that the file does not name. It holds 6 reactions and 1 gene.

1. 2-isopentenyl-diphosphate:AMP delta2-isopentenyltransferase (R04038), EC 2.5.1.27
   Adenosine 5-monophosphate + 2 H+, proton + Dimethylallyl_diphosphate -> Diphosphate, Pyrophosphate + N6-Prenyladenosine 5'-phosphate  (chloroplast)
   Rhea 15285, 15286; KEGG R04038; MetaNetX MNXR108610

2. isopentenyladenosine-5'-monophosphate,NADPH---hemoprotein reductase:oxygen oxidoreductase (trans-zeatin-riboside-monophosphate-forming) (R08055), EC 1.14.13.-
   O2, oxygen + H+, proton + [Reduced NADPH---hemoprotein reductase] + N6-Prenyladenosine 5'-phosphate <-> H2O, water + [Oxidized NADPH---hemoprotein reductase] + trans-Zeatin riboside monophosphate  (chloroplast)
   KEGG R08055; MetaNetX MNXR111636

3. trans-Zeatin riboside monophosphate dephosphorylation (R08070)
   H2O, water + trans-Zeatin riboside monophosphate <-> Orthophosphate + 2 H+, proton + trans-Zeatin riboside  (chloroplast)
   KEGG R08070; MetaNetX MNXR139587

4. dimethylallyl-diphosphate:ADP dimethylallyltransferase (R08052), EC 2.5.1.112
   Adenosine 5-diphosphate + 3 H+, proton + Dimethylallyl_diphosphate -> Diphosphate, Pyrophosphate + N6-Prenyladenosine 5'-diphosphate  (chloroplast)
   Genes: ATBla_1_1G33100
   Rhea 36327, 36328; KEGG R08052; MetaNetX MNXR111633

5. dimethylallyl-diphosphate:ATP dimethylallyltransferase (R08051), EC 2.5.1.112
   Adenosine 5-triphosphate + 4 H+, proton + Dimethylallyl_diphosphate -> Diphosphate, Pyrophosphate + N6-Prenyladenosine 5'-triphosphate  (chloroplast)
   Genes: ATBla_1_1G33100
   Rhea 36331, 36332; KEGG R08051; MetaNetX MNXR111632

6. trans-zeatin riboside transporter, precursor for zeatin/cytokininin production (Tr_tZrib)
   trans-Zeatin riboside [chloroplast] -> trans-Zeatin riboside [cytosol]